EMBL GEMs Acidaminobacter hydrogenoformans DSM 2784: Galactose metabolism
Organism: Acidaminobacter hydrogenoformans DSM 2784
3 reactions.
The model file names no subsystems; reactions are grouped by the subsystem or pathway that their identifiers have in BiGG, VMH, KEGG or MetaCyc, so a group may be only a fragment of its pathway.

reaction | equation | compartment | EC | gene rule | PMID
GALT: Galactose 1 phosphate uridylyltransferase | Alpha-D-Galactose 1-phosphate + H+ + UTP <-> Diphosphate + UDPgalactose | cytosol | 2.7.7.64 | - | -
GLCAASE3: Beta-glucuronidase (tryptophanyl) | H2O + Tryptophanyl-beta-D-glucuronide -> D-Glucuronate + H+ + L-Tryptophan | cytosol | - | - | -
GLCURT: Glucuronosyltransferase (tryptophanyl) | L-Tryptophan + UDP-D-glucuronate <-> UDP + Tryptophanyl-beta-D-glucuronide | cytosol | - | - | -